iCN718 strain model 470.3354: Cysteine metabolism
Organism: Acinetobacter baumannii strain 470.3354
12 reactions and 10 genes.

- L Cystine C6H12N2O4S2 + H2O → Ammonium + Pyruvate + Thiocysteine in the cytosol. L-Cystine Lysteine-lyase (deaminating) (EC 4.4.1.1, 4.4.1.8, 4.4.1.), encoded by ABAYE0405.
- D-Cysteine + H2O ⇌ Hydrogen sulfide + Ammonium + Pyruvate in the cytosol. D-cysteine desulfhydrase (EC 4.4.1.15), encoded by ABAYE3037.
- O-Acetyl-L-serine + Hydrogen sulfide → Acetate + L-Cysteine + H+ in the cytosol. Cysteine synthase (EC 2.5.1.47, 2.5.1.65), encoded by ABAYE3184 or ABAYE3696.
- L-Cysteate + 2-Oxoglutarate ⇌ Acetate + L-Glutamate in the cytosol. ASPA1, encoded by ABAYE0951.
- L-Glutamate + Mercaptopyruvate → 2-Oxoglutarate + L-Cysteine in the cytosol. Cysteine transaminase (EC 2.6.1.1, 2.6.1.3), encoded by ABAYE0951.
- 3-Sulfino-L-alanine + 2-Oxoglutarate → 3-Sulfinopyruvate + L-Glutamate in the cytosol. ASPA2, encoded by ABAYE0951.
- L-Cysteine + H2O → Hydrogen sulfide + Ammonium + Pyruvate in the cytosol. Cysteine Desulfhydrase (EC 4.4.1.1, 4.4.1.28, 4.4.1.8), encoded by ABAYE0405.
- ATP C10H12N5O13P3 + L-Cysteine + TRNA(Cys) → AMP C10H12N5O7P + L-Cysteinyl-tRNA(Cys) + Diphosphate in the cytosol. Cysteinyl-tRNA synthetase (EC 6.1.1.15, 6.1.1.16), encoded by ABAYE2493.
- Acetyl-CoA + L-Serine ⇌ O-Acetyl-L-serine + CoA in the cytosol. Serine O-acetyltransferase (EC 2.3.1.30), encoded by ABAYE2191 or ABAYE2248.
- O-Acetyl-L-serine + Thiosulfate → Acetate + S-Sulfo-L-cysteine in the cytosol. O-acetyl-L-serine sulfhydrylase (EC 2.5.1.47), encoded by ABAYE3184 or ABAYE3696.
- O-Acetyl-L-serine + Reduced thioredoxin + Thiosulfate → Acetate + L-Cysteine + H+ + Sulfite + Oxidized thioredoxin in the cytosol. Cysteine synthase  Thiosulfate (EC 2.5.1.47, 2.5.1.49, 4.2.99.8), encoded by ABAYE3184 or ABAYE3696 or ABAYE0264.
- L-Serine → 2-Aminoacrylate + H2O in the cytosol. L-Serine hydro-lyase (EC 4.3.1.17), encoded by ABAYE2377.

Genes: ABAYE0405, ABAYE2191, ABAYE2248, ABAYE3184, ABAYE3696, ABAYE2377, ABAYE2493, ABAYE3037, ABAYE0264, ABAYE0951